PWY-6151-GS in an organism or community that the file does not name
Subsystem of SRR22360838_bin.1 (ParkinsonLab/Chicken_microbiome), a genome-scale metabolic model of an organism or community that the file does not name. It holds 3 reactions and 4 genes.

1. ATP:L-methionine S-adenosyltransferase, EC 2.5.1.6, 2.4.2.13
   H2O + ATP + L-Methionine → H+ + Phosphate + PPi + S-Adenosyl-L-methionine  (cytosol)
   Genes: k141_4819_257_1420
   KEGG R00177; MetaNetX MNXR101407

2. Methylthioadenosine methylthioribohydrolase, EC 3.2.2.9, 3.2.2.16
   H2O + 5-Methylthioadenosine ⇌ Adenine + 5-Methylthio-D-ribose  (cytosol)
   Genes: k141_16973_530_2167 or k141_16973_2269_4008 or k141_19752_1156_2850
   KEGG R01401; MetaNetX MNXR101744

3. ATP:L-selenomethione S-adenosyltransferase, EC 2.5.1.6, 2.4.2.13
   H2O + ATP + Selenomethionine → H+ + Phosphate + PPi + Se-Adenosylselenomethionine  (cytosol)
   Genes: k141_4819_257_1420
   KEGG R04771; MetaNetX MNXR104321

Genes: k141_4819_257_1420, k141_16973_530_2167, k141_16973_2269_4008, k141_19752_1156_2850